Nucleotide Metabolism in an organism or community that the file does not name
Subsystem of JX_bin_26_pep (JianfengLiu1/Biohydrogen_GEMs_iMeta), a genome-scale metabolic model of an organism or community that the file does not name. It holds 15 reactions and 6 genes.
The model file names no subsystems; reactions are grouped by the subsystem or pathway that their identifiers have in BiGG, VMH, KEGG or MetaCyc, so a group may be only a fragment of its pathway.

- AMP + Inorganic triphosphate <=> ADP + Diphosphate in the cytosol. Adenylate kinase (Inorganic triphosphate) (EC 2.7.4.3), encoded by JX_bin_26_GM000744. MetaNetX MNXR95451.
- AMP + Inorganic triphosphate <=> ADP + Diphosphate in the cytosol. Adenylate kinase (Inorganic triphosphate), encoded by JX_bin_26_GM000744.
- ATP + CO2 + Ammonium => ADP + Carbamoyl phosphate + 2 H+ in the cytosol. Carbamate kinase, encoded by JX_bin_26_GM000799.
- ATP + Ammonium + UTP => ADP + CTP + 2 H+ + Phosphate in the cytosol. CTP synthase  NH3 (EC 6.3.4.2), encoded by JX_bin_26_GM000631. Rhea 16597, 16598; KEGG R00571; MetaNetX MNXR96944.
- Deoxyuridine + Phosphate <=> 2-Deoxy-D-ribose 1-phosphate + Uracil in the cytosol. Deoxyuridine phosphorylase, encoded by JX_bin_26_GM000346 or JX_bin_26_GM000636.
- Deoxyadenosine + Phosphate <=> 2-Deoxy-D-ribose 1-phosphate + Adenine in the cytosol. Purine-nucleoside phosphorylase (Deoxyadenosine), encoded by JX_bin_26_GM000636.
- Deoxyguanosine + Phosphate <=> 2-Deoxy-D-ribose 1-phosphate + Guanine in the cytosol. Purine-nucleoside phosphorylase (Deoxyguanosine), encoded by JX_bin_26_GM000636.
- Deoxyinosine + Phosphate <=> 2-Deoxy-D-ribose 1-phosphate + Hypoxanthine in the cytosol. Purine-nucleoside phosphorylase (Deoxyinosine), encoded by JX_bin_26_GM000636.
- Inosine + Phosphate <=> Hypoxanthine + Alpha-D-Ribose 1-phosphate in the cytosol. Purine-nucleoside phosphorylase (Inosine), encoded by JX_bin_26_GM000636.
- Adenosine + Phosphate <=> Adenine + Alpha-D-Ribose 1-phosphate in the cytosol. Purine-nucleoside phosphorylase (Adenosine), encoded by JX_bin_26_GM000636.
- Phosphate + Xanthosine <=> Alpha-D-Ribose 1-phosphate + Xanthine in the cytosol. Purine-nucleoside phosphorylase (Xanthosine), encoded by JX_bin_26_GM000636.
- Cytidine + Phosphate <=> Cytosine + Alpha-D-Ribose 1-phosphate in the cytosol. Pyrimidine-nucleoside phosphorylase (cytosine), encoded by JX_bin_26_GM000346.
- 5-Methylcytosine + H2O + H+ => Ammonium + Thymine in the cytosol. 5-Methylcytosine aminohydrolase (EC 3.5.4.1), encoded by JX_bin_26_GM000560. Rhea 30759, 30760; KEGG R01411; MetaNetX MNXR101425.
- Guanosine + Phosphate => Guanine + Alpha-D-Ribose 1-phosphate in the cytosol. Purine-nucleoside phosphorylase (Guanosine), encoded by JX_bin_26_GM000636.
- Phosphate + Uridine => Alpha-D-Ribose 1-phosphate + Uracil in the cytosol. Pyrimidine-nucleoside phosphorylase (uracil), encoded by JX_bin_26_GM000346.

Genes: JX_bin_26_GM000744, JX_bin_26_GM000799, JX_bin_26_GM000631, JX_bin_26_GM000346, JX_bin_26_GM000636, JX_bin_26_GM000560